Drug metabolism in Escherichia coli MP021017 1
Subsystem of AGORA2 Escherichia coli MP021017 1, a genome-scale metabolic model of Escherichia coli MP021017 1, version 2.01. It holds 185 reactions and 4 genes.

reaction | equation | compartment | EC | gene rule | PMID
1HIBUP_S_GLCAASE: 1-hydroxy S-ibuprofen beta-glucuronidase | 1-hydroxy S-ibuprofen-glucuronide + H2O -> 1-hydroxy S-ibuprofen + D-glucuronate + H+ | cytosol | - | 1116057.3.1981_56.peg | -
1HMDGLUC_GLCAASE: 1-OH-midazolam-glucuronide beta-glucuronidase | 1-OH-midazolam-glucuronide + H2O -> 1-OH-midazolam + D-glucuronate | cytosol | - | 1116057.3.1981_56.peg | -
2HATVACIDGLUC_GLCAASE: 2-hydroxy-atorvastatin-acyl-glucuronide beta-glucuronidase | 2-hydroxy-atorvastatin-acyl-glucuronide + H2O -> 2-hydroxy-atorvastatin-acid / ortho-hydroxy-atorvastatin acid + D-glucuronate + H+ | cytosol | - | 1116057.3.1981_56.peg | -
2HATVLACGLUC_GLCAASE: 2-hydroxy-atorvastatin-lactone-glucuronide beta-glucuronidase | 2-hydroxy-atorvastatin-lactone-glucuronide + H2O -> 2-hydroxy-atorvastatin-lactone / ortho-hydroxy-atorvastatin lactone + D-glucuronate | cytosol | - | 1116057.3.1981_56.peg | -
2HIBUP_S_GLCAASE: 2-hydroxy-S-ibuprofen beta-glucuronidase | 2-hydroxy S-ibuprofen-glucuronide + H2O -> 2-hydroxy-S-ibuprofen + D-glucuronate + H+ | cytosol | - | 1116057.3.1981_56.peg | -
2OH_CBZ_GLC_GLCAASE: 2-Hydroxy Carbamazepine Glucuronide beta-glucuronidase | 2-Hydroxy Carbamazepine Glucuronide + H2O -> 2-Hydroxycarbamazepine + D-glucuronate | cytosol | - | 1116057.3.1981_56.peg | -
2OH_MTZ_GLC_GLCAASE: 2-Hydroxymetronidazole Glucuronide beta-glucuronidase | 2-Hydroxymetronidazole Glucuronide + H2O -> 2-Hydroxymetronidazole + D-glucuronate | cytosol | - | 1116057.3.1981_56.peg | -
3HIBUP_S_GLCAASE: 3-hydroxy S-ibuprofen beta-glucuronidase | 3-hydroxy S-ibuprofen-glucuronide + H2O -> 3-hydroxy S-ibuprofen + D-glucuronate + H+ | cytosol | - | 1116057.3.1981_56.peg | -
3OH_CBZ_GLC_GLCAASE: 3-Hydroxy Carbamazepine Glucuronide beta-glucuronidase | 3-Hydroxy Carbamazepine Glucuronide + H2O -> 3-Hydroxycarbamazepine + D-glucuronate | cytosol | - | 1116057.3.1981_56.peg | -
3OH_DLOR_GLC_GLCAASE: 3-Hydroxydesloratadine Glucuronide beta-glucuronidase | 3-Hydroxydesloratadine Glucuronide + H2O -> 3-Hydroxydesloratadine + D-glucuronate | cytosol | - | 1116057.3.1981_56.peg | -
3OH_MDEA_GLC_GLCAASE: 3-Hydroxy N-Desethylamiodarone Glucuronide (3-Hydroxy_MDEA_Glc) (M15) beta-glucuronidase | 3-Hydroxy N-Desethylamiodarone Glucuronide (3-Hydroxy_MDEA_Glc) (M15) + H2O -> 3-Hydroxy N-Desethylamiodarone (3-Hydroxy_MDEA) (M8) + D-glucuronate | cytosol | - | 1116057.3.1981_56.peg | -
3OH_MXN_GLC_GLCAASE: 3-Hydroxymorphinan O-Glucuronide beta-glucuronidase | 3-Hydroxymorphinan O-Glucuronide + H2O -> 3-Hydroxymorphinan + D-glucuronate | cytosol | - | 1116057.3.1981_56.peg | -
4DH_TPNO_1GLC_GLCAASE: 4-Dehydroxytempol 1-O-Glucuronide beta-glucuronidase | 4-Dehydroxytempol 1-O-Glucuronide + H2O -> 4-Dehydroxytempol + D-glucuronate + H+ | cytosol | - | 1116057.3.1981_56.peg | -
4HMDGLUC_GLCAASE: 4-OH-midazolam-glucuronide beta-glucuronidase | 4-OH-midazolam-glucuronide + H2O -> 4-OH-midazolam + D-glucuronate | cytosol | - | 1116057.3.1981_56.peg | -
4OH_DCF_GLC_GLCAASE: 4-Hydroxydiclofenac Glucuronide beta-glucuronidase | 4-Hydroxydiclofenac Glucuronide + H2O -> 4-Hydroxydiclofenac + D-glucuronate + H+ | cytosol | - | 1116057.3.1981_56.peg | -
4OH_KP_GLC_GLCAASE: 4-Hydroxybenzyl Ketoprofen Glucuronide beta-glucuronidase | 4-Hydroxybenzyl Ketoprofen Glucuronide + H2O -> 4-Hydroxybenzyl Ketoprofen + D-glucuronate + H+ | cytosol | - | 1116057.3.1981_56.peg | -
4OH_LEVOLE_GLC_GLCAASE: 4-Hydroxy Levamisole Glucuronide beta-glucuronidase | 4-Hydroxy Levamisole Glucuronide + H2O -> 4-Hydroxy Levamisole (M1) + D-glucuronate | cytosol | - | 1116057.3.1981_56.peg | -
4OH_METH_GLC_GLCAASE: 4-Hydroxymethamphetamine Glucuronide beta-glucuronidase | 4-Hydroxymethamphetamine Glucuronide + H2O -> 4-Hydroxymethamphetamine + D-glucuronate + H+ | cytosol | - | 1116057.3.1981_56.peg | -
4OH_PROPL_GLC_GLCAASE: 4-Hydroxypropranolol Glucuronide beta-glucuronidase | 4-Hydroxypropranolol Glucuronide + H2O -> 4-Hydroxypropanolol + D-glucuronate | cytosol | - | 1116057.3.1981_56.peg | -
4OH_TRZ_GLC_GLCAASE: 4-Hydroxy Triazolam Glucuronide beta-glucuronidase | 4-Hydroxy Triazolam Glucuronide + H2O -> 4-Hydroxytriazolam + D-glucuronate | cytosol | - | 1116057.3.1981_56.peg | -
4OH_VCZ_GLC_GLCAASE: 4-Hydroxyvoriconazole Glucuronide beta-glucuronidase | 4-Hydroxyvoriconazole Glucuronide + H2O -> 4-Hydroxyvoriconazole + D-glucuronate + H+ | cytosol | - | 1116057.3.1981_56.peg | -
56DFURADH: Dihydrouracil Dehydrogenase (NADP) (5,6-dihydro-fluorouracil) | 5,6-Dihydro-5-fluorouracil + NADP+ <-> 5-Fluorouracil + H+ + NADPH | cytosol | - | 1116057.3.2618_36.peg | -
5OHFVSGLU_GLCAASE: 5-hydroxy-fluvastatin-glucuronide beta-glucuronidase | 5-hydroxy-fluvastatin-glucuronide + H2O -> 5-hydroxy-fluvastatin + D-glucuronate | cytosol | - | 1116057.3.1981_56.peg | -
5OH_SULFP_GLC_GLCAASE: 5-Hydroxy-Sulfapyridine-O-Glucuronide beta-glucuronidase | 5-Hydroxy-Sulfapyridine-O-Glucuronide + H2O -> 5-Hydroxy-Sulfapyridine + D-glucuronate + H+ | cytosol | - | 1116057.3.1981_56.peg | -
6BHGLZGLC_GLCAASE: 6-beta-OH-gliclazide-glucuronide beta-glucuronidase | 6-beta-OH-gliclazide-glucuronide + H2O -> 6-beta-OH-gliclazide + D-glucuronate | cytosol | - | 1116057.3.1981_56.peg | -
6OHFVSGLU_GLCAASE: 6-hydroxy-fluvastatin-glucuronide beta-glucuronidase | 6-hydroxy-fluvastatin-glucuronide + H2O -> 6-hydroxy-fluvastatin + D-glucuronate | cytosol | - | 1116057.3.1981_56.peg | -
7BHGLZ_GLCAASE: 7-beta-OH-gliclazide beta-glucuronidase | 7-beta-OH-gliclazide-glucuronide + H2O -> 7-beta-OH-gliclazide + D-glucuronate | cytosol | - | 1116057.3.1981_56.peg | -
7OH_EFV_GLC_GLCAASE: 7-hydroxy-Efavirenz Glucuronide beta-glucuronidase | 7-hydroxy-Efavirenz Glucuronide + H2O -> 7-hydroxy-Efavirenz + D-glucuronate + H+ | cytosol | - | 1116057.3.1981_56.peg | -
814DIOH_EFV_GLC_GLCAASE: 8 14-Dihydroxyefavirenz Glucuronide beta-glucuronidase | 8,14-Dihydroxyefavirenz Glucuronide + H2O -> 8,14-Dihydroxyefavirenz + D-glucuronate + H+ | cytosol | - | 1116057.3.1981_56.peg | -
8OH_EFV_GLC_GLCAASE: 8-hydroxy-Efavirenz Glucuronide beta-glucuronidase | 8-hydroxy-Efavirenz Glucuronide + H2O -> 8-hydroxy-Efavirenz + D-glucuronate + H+ | cytosol | - | 1116057.3.1981_56.peg | -
AC5ASAc: 5-aminosalicylic acid acetylation | 5-Aminosalicylic Acid (Mesalamine) + Acetyl-CoA -> N-Acetyl-5-Aminosalicylic Acid + CoA | cytosol | - | 1116057.3.1726_48.peg | -
ACMPGLU_GLCAASE: Acetaminophen glucuronide beta-glucuronidase | Acetaminophen glucuronide + H2O -> acetaminophen/ paracetamol + D-glucuronate | cytosol | - | 1116057.3.1981_56.peg | -
ACMP_GLC_GLCAASE: Acetaminophen Glucuronide beta-glucuronidase | Acetaminophen Glucuronide + H2O -> acetaminophen/ paracetamol + D-glucuronate | cytosol | - | 1116057.3.1981_56.peg | -
AC_AMN_B_GLY_GLC_GLCAASE: Acetyl 4-Aminobenzoylglycine Glucuronide beta-glucuronidase | Acetyl 4-Aminobenzoylglycine Glucuronide + H2O -> Acetyl 4-Aminobenzoylglycine + D-glucuronate | cytosol | - | 1116057.3.1981_56.peg | -
ALKP_R788epp: Glycerone Phosphate Phosphohydrolase (Fostamatinib), periplasmatic | O2 [periplasm] + R788 (Fostamatinib) [periplasm] -> CO2 [periplasm] + H+ [cytosol] + phosphate [cytosol] + R406 [periplasm] | several | - | - | -
ALPZ_4OH_GLC_GLCAASE: 4-Hydroxyalprazolam Glucuronide beta-glucuronidase | 4-Hydroxyalprazolam Glucuronide + H2O -> 4-Hydroxyalprazolam + D-glucuronate | cytosol | - | 1116057.3.1981_56.peg | -
ALPZ_AOH_GLC_GLCAASE: Alpha-Hydroxyalprazolam Glucuronide beta-glucuronidase | Alpha-Hydroxyalprazolam Glucuronide + H2O -> Alpha-Hydroxyalprazolam + D-glucuronate | cytosol | - | 1116057.3.1981_56.peg | -
AM14_GLC_GLCAASE: Desmethylalfentanil Glucuronide (AM14 Glucuronide) beta-glucuronidase | Desmethylalfentanil Glucuronide (AM14 Glucuronide) + H2O -> Desmethylalfentanil (AM14) + D-glucuronate + H+ | cytosol | - | 1116057.3.1981_56.peg | -
AM1CGLC_GLCAASE: AM1c-glucuronide (cyclosporine) beta-glucuronidase | AM1c-glucuronide (cyclosporine) + H2O -> AM1c (cyclosporine) + D-glucuronate | cytosol | - | 1116057.3.1981_56.peg | -
AM5_GLC_GLCAASE: N-(4-Hydroxyphenyl)Propanamide Glucuronide (AM5 Glucuronide) beta-glucuronidase | N-(4-Hydroxyphenyl)Propanamide Glucuronide (AM5 Glucuronide) + H2O -> N-(4-Hydroxyphenyl)Propanamide (AM5) + D-glucuronate + H+ | cytosol | - | 1116057.3.1981_56.peg | -
AM6_GLC_GLCAASE: Desmethylnoralfentanil Glucuronide (AM6 Glucuronide) beta-glucuronidase | Desmethylnoralfentanil Glucuronide (AM6 Glucuronide) + H2O -> Desmethylnoralfentanil (AM6) + D-glucuronate + H+ | cytosol | - | 1116057.3.1981_56.peg | -
AMIO_C_GLC_GLCAASE: Carboxylamiodarone Glucuronide (M19) beta-glucuronidase | Carboxylamiodarone Glucuronide (M19) + H2O -> Carboxylamiodarone (M12) + D-glucuronate + H+ | cytosol | - | 1116057.3.1981_56.peg | -
AMIO_GLC_GLCAASE: Amiodarone Glucuronide (M16) beta-glucuronidase | Amiodarone Glucuronide (M16) + H2O -> Amiodarone + D-glucuronate + H+ | cytosol | - | 1116057.3.1981_56.peg | -
AMNTD_M6_GLC_GLCAASE: Amantadine M6 Glucuronide beta-glucuronidase | Amantadine M6 Glucuronide + H2O -> Oxidation Product Of M3 M6 + D-glucuronate | cytosol | - | 1116057.3.1981_56.peg | -
AMN_B_GLY_GLC_GLCAASE: 4-Aminobenzoylglycine Glucuronide beta-glucuronidase | 4-Aminobenzoylglycine Glucuronide + H2O -> 4-Aminobenzoylglycine + D-glucuronate | cytosol | - | 1116057.3.1981_56.peg | -
ATVACYLGLUC_GLCAASE: atorvastatin-acyl-glucuronide / G2 beta-glucuronidase | atorvastatin-acyl-glucuronide / G2 -> atorvastatin-lactone + D-glucuronate | cytosol | - | 1116057.3.1981_56.peg | -
ATVETHGLUC_GLCAASE: atorvastatin-ether-glucuronide -G1 beta-glucuronidase | atorvastatin-ether-glucuronide -G1 + 2 H2O -> atorvastatin-acid + 2 D-glucuronate | cytosol | - | 1116057.3.1981_56.peg | -
ATVLACGLUC_GLCAASE: atorvastatin-lactone-ether-glucuronide / G3 beta-glucuronidase | atorvastatin-lactone-ether-glucuronide / G3 + H2O -> atorvastatin-lactone + D-glucuronate | cytosol | - | 1116057.3.1981_56.peg | -
BHPM_GLC_GLCAASE: Bis-(P-Hydroxy-Phenyl)-Pyridyl-2-Methane Glucuronide beta-glucuronidase | Bis-(P-Hydroxy-Phenyl)-Pyridyl-2-Methane Glucuronide + H2O -> (Bis-(P-Hydroxyphenyl)-Pyridyl-2-Methane + D-glucuronate + H+ | cytosol | - | 1116057.3.1981_56.peg | -
BILR_M10_GLCAASE: BILR M10 beta-glucuronidase | BILR M10 + H2O -> BILR 355 + D-glucuronate + H+ | cytosol | - | 1116057.3.1981_56.peg | -
BILR_M12_GLCAASE: BILR M12 beta-glucuronidase | BILR M12 + H2O -> BILR M7 + D-glucuronate + H+ | cytosol | - | 1116057.3.1981_56.peg | -
BILR_M15_GLCAASE: BILR M15 beta-glucuronidase | BILR M15 + H2O -> BILR M14 + D-glucuronate + H+ | cytosol | - | 1116057.3.1981_56.peg | -
BILR_M16_GLCAASE: BILR M16 beta-glucuronidase | BILR M16 + H2O -> BILR 355 + D-glucuronate + H+ | cytosol | - | 1116057.3.1981_56.peg | -
BSN_GLC_GLCAASE: Bosentan Glucuronide beta-glucuronidase | Bosentan Glucuronide + H2O -> Bosentan + D-glucuronate + H+ | cytosol | - | 1116057.3.1981_56.peg | -
BZ_GLC_GLCAASE: Benzoic Acid Glucuronide beta-glucuronidase | Benzoic Acid Glucuronide + H2O -> benzoate + D-glucuronate + H+ | cytosol | - | 1116057.3.1981_56.peg | -
CAP_NRepp: Chloramphenicol Microbiota nitroreduction, periplasmatic | Chloramphenicol [periplasm] + H+ [cytosol] + NADPH [cytosol] <-> H2O [cytosol] + NADP+ [cytosol] + Nitrosochloramphenicol [periplasm] | several | - | - | -
CARIBUP_S_GLCAASE: S-carboxy ibuprofen beta-glucuronidase | S-carboxy ibuprofen glucuronide + H2O -> S-carboxy ibuprofen + D-glucuronate + H+ | cytosol | - | 1116057.3.1981_56.peg | -
CBZ_GLC_GLCAASE: Carbamazepine Glucuronide beta-glucuronidase | Carbamazepine Glucuronide + H2O -> Carbamazepine + D-glucuronate | cytosol | - | 1116057.3.1981_56.peg | -
CCOuqpp: Cytochrome Cbb3 oxidase (Ubiquinol), periplasmatic | 4 H+ [cytosol] + 0.5 O2 [cytosol] + Ubiquinol-8 [cytosol] -> H2O [cytosol] + 4 H+ [periplasm] + Ubiquinone-8 [cytosol] | several | - | - | -
CD6168_GLC_GLCAASE: CD6168 Glucuronide beta-glucuronidase | CD6168 Glucuronide + H2O -> CD6168 + D-glucuronate + 2 H+ | cytosol | - | 1116057.3.1981_56.peg | -
CHLPHNCL_GLC_GLCAASE: Chloramphenicol 3-Glucuronide beta-glucuronidase | Chloramphenicol 3-Glucuronide + H2O -> Chloramphenicol + D-glucuronate | cytosol | - | 1116057.3.1981_56.peg | -
CLCXB_C_GLC_GLCAASE: Carboxycelecoxib Glucuronide beta-glucuronidase | Carboxycelecoxib Glucuronide + H2O -> Carboxycelecoxib + D-glucuronate + H+ | cytosol | - | 1116057.3.1981_56.peg | -
CLCXB_GLC_GLCAASE: Celecoxib Glucuronide beta-glucuronidase | Celecoxib Glucuronide + H2O -> Celecoxib + D-glucuronate | cytosol | - | 1116057.3.1981_56.peg | -
CLOBI_GLC_GLCAASE: Clopidogrel Acyl-Beta-D-Glucuronide beta-glucuronidase | Clopidogrel Acyl-Beta-D-Glucuronide + H2O -> Clopidogrel Carboxylic Acid + D-glucuronate | cytosol | - | 1116057.3.1981_56.peg | -
CVM1GLUC_GLCAASE: cerivastatin-M1-glucuronide beta-glucuronidase | cerivastatin-M1-glucuronide + H2O -> cerivastatin-M1 + D-glucuronate | cytosol | - | 1116057.3.1981_56.peg | -
CVM23GLUC_GLCAASE: cerivastatin-M23-glucuronide beta-glucuronidase | cerivastatin-M23-glucuronide + H2O -> cerivastatin-M23 + D-glucuronate | cytosol | - | 1116057.3.1981_56.peg | -
CZP_NRepp: Clonazepam Microbiota nitroreduction, periplasmatic | Clonazepam [periplasm] + 3 H+ [cytosol] + 3 NADPH [cytosol] <-> 7-Aminoclonazepam [periplasm] + 2 H2O [cytosol] + 3 NADP+ [cytosol] | several | - | - | -
DAA_GLC_GLCAASE: Deaminated Amiodarone Glucuronide (M14) beta-glucuronidase | Deaminated Amiodarone Glucuronide (M14) + H2O -> Deaminated Amiodarone (M5) + D-glucuronate | cytosol | - | 1116057.3.1981_56.peg | -
DCF_GLC_GLCAASE: Diclofenac Acyl Glucuronide beta-glucuronidase | Diclofenac Acyl Glucuronide + H2O -> Diclofenac + D-glucuronate + H+ | cytosol | - | 1116057.3.1981_56.peg | -
DDEA_GLC_GLCAASE: Di-N-Desethylamiodarone Glucuronide Conjugate (DDEA_Glc) beta-glucuronidase | Di-N-Desethylamiodarone Glucuronide Conjugate (DDEA_Glc) + H2O -> Di-N-Desethylamiodarone (DDEA) + D-glucuronate | cytosol | - | 1116057.3.1981_56.peg | -
DES_ASTZL_GLC_GLCAASE: Desmethylastemozole Glucuronide beta-glucuronidase | Desmethylastemozole Glucuronide + H2O -> Desmethylastemizole + D-glucuronate | cytosol | - | 1116057.3.1981_56.peg | -
DIGOXIN_GLC_GLCAASE: Digoxin 16-Glucuronide beta-glucuronidase | Digoxin 16-Glucuronide + H2O -> Digoxin + D-glucuronate + H+ | cytosol | - | 1116057.3.1981_56.peg | -
DLB_GLC_GLCAASE: Deleobuvir Glucuronide beta-glucuronidase | Deleobuvir Glucuronide + H2O -> Deleobuvir + D-glucuronate + 2 H+ | cytosol | - | 1116057.3.1981_56.peg | -
DNPZ_M11_GLCAASE: Donepezil Metabolite M11 beta-glucuronidase | Donepezil Metabolite M11 + H2O -> 6-O-Desmethyldonepezil + D-glucuronate | cytosol | - | 1116057.3.1981_56.peg | -
DNPZ_M12_GLCAASE: Donepezil Metabolite M12 beta-glucuronidase | Donepezil Metabolite M12 + H2O -> 5-O-Desmethyl Donepezil + D-glucuronate | cytosol | - | 1116057.3.1981_56.peg | -
DNPZ_M13_GLCAASE: Donepezil Metabolite M13 beta-glucuronidase | Donepezil Metabolite M13 + H2O -> Donepezil Metabolite M9 + D-glucuronate | cytosol | - | 1116057.3.1981_56.peg | -
DNPZ_M14_GLCAASE: Donepezil Metabolite M14 beta-glucuronidase | Donepezil Metabolite M14 + H2O -> Donepezil Metabolite M9 + D-glucuronate | cytosol | - | 1116057.3.1981_56.peg | -
DOH_ETR_GLC_GLCAASE: Etravarine Dihydroxylated Glucuronide beta-glucuronidase | Etravarine Dihydroxylated Glucuronide + H2O -> Etravarine Dihydroxylated (M4, M5, M6) + D-glucuronate + H+ | cytosol | - | 1116057.3.1981_56.peg | -
DOH_VCZ_GLC_GLCAASE: Dihydroxyvoriconazole Glucuronide beta-glucuronidase | Dihydroxyvoriconazole Glucuronide + H2O -> Dihydroxyvoriconazole + D-glucuronate + H+ | cytosol | - | 1116057.3.1981_56.peg | -
DXO_GLC_GLCAASE: Dextrorphan O-Glucuronide beta-glucuronidase | Dextrorphan O-Glucuronide + H2O -> Dextrorphan + D-glucuronate + H+ | cytosol | - | 1116057.3.1981_56.peg | -
EFV_GLC_GLCAASE: Efavirenz Glucuronide beta-glucuronidase | Efavirenz Glucuronide + H2O -> Efavirenz + D-glucuronate + H+ | cytosol | - | 1116057.3.1981_56.peg | -
ELTR_GLC_GLCAASE: Eltrombopag Glucuronide (M2) beta-glucuronidase | Eltrombopag Glucuronide (M2) + H2O -> Eltrombopag + D-glucuronate + H+ | cytosol | - | 1116057.3.1981_56.peg | -
ELTR_M4_GLCAASE: Eltrombopag M4 (Glucuronide Conjugate) beta-glucuronidase | Eltrombopag M4 (Glucuronide Conjugate) + H2O -> D-glucuronate + H+ + Sb_Y (Intermediate Of M4) | cytosol | - | 1116057.3.1981_56.peg | -
ESTRADIOLGLC_GLCAASE: Estradiol-17-glucuronide beta-glucuronidase | 17beta-estradiol 3-glucosiduronic acid + H2O -> Estradiol c + D-glucuronate + H+ | cytosol | - | 1116057.3.1981_56.peg | -
ESTRIOLGLC_GLCAASE: Estriol-16-glucuronide beta-glucuronidase | 16-Glucuronide-estriol + H2O -> Estriol c + D-glucuronate + H+ | cytosol | - | 1116057.3.1981_56.peg | -
ESTRONEGLC_GLCAASE: Estrone-3-glucuronide beta-glucuronidase | estrone 3-glucosiduronic acid + H2O -> Estrone cytosol + D-glucuronate + H+ | cytosol | - | 1116057.3.1981_56.peg | -
EZTMB_GLC_GLCAASE: Ezetimibe Glucuronide beta-glucuronidase | Ezetimibe Glucuronide + H2O -> Ezetimibe + D-glucuronate | cytosol | - | 1116057.3.1981_56.peg | -
FCSND: Cytosine Deaminase (5-Fluorocytosine) | 5-Fluorocytosine + H2O + H+ -> 5-Fluorouracil + Ammonium | cytosol | - | 1116057.3.641.peg | -
FCSNDepp: Cytosine Deaminase (5-Fluorocytosine), periplasmatic | 5-Fluorocytosine + H2O + H+ -> 5-Fluorouracil + Ammonium | periplasm | - | - | -
FVSGLUC_GLCAASE: fluvstatin-glucuronide beta-glucuronidase | fluvstatin-glucuronide + H2O -> fluvastatin + D-glucuronate | cytosol | - | 1116057.3.1981_56.peg | -
FVSTETGLU_GLCAASE: des-isopropyl-dihydro-fluvastatin-tetranor-glucuronide beta-glucuronidase | des-isopropyl-dihydro-fluvastatin-tetranor-glucuronide + H2O -> des-isopropyl-dihydro-fluvastatin-tetranor + D-glucuronate | cytosol | - | 1116057.3.1981_56.peg | -
GLTMN_GLC_GLCAASE: Galantamine Glucuronide beta-glucuronidase | Galantamine Glucuronide + H2O -> D-glucuronate + Galantamine | cytosol | - | 1116057.3.1981_56.peg | -
GMFL_GLC_GLCAASE: Gemfibrozil 1-O-Beta-Glucuronide beta-glucuronidase | Gemfibrozil 1-O-Beta-Glucuronide + H2O -> D-glucuronate + Gemfibrozil + H+ | cytosol | - | 1116057.3.1981_56.peg | -
GMFL_MIII_GLC_GLCAASE: M3 Glucuronide beta-glucuronidase | M3 Glucuronide + H2O -> D-glucuronate + Gemfibrozil M3 (Benzoic Acid Metabolite) + H+ | cytosol | - | 1116057.3.1981_56.peg | -
GMFL_MII_GLC_GLCAASE: M2 Glucuronide beta-glucuronidase | M2 Glucuronide + H2O -> D-glucuronate + Gemfibrozil M2 (Benzyl Alcohol Metabolite) + H+ | cytosol | - | 1116057.3.1981_56.peg | -
GMFL_MI_GLC_GLCAASE: M1 Glucuronide beta-glucuronidase | M1 Glucuronide + H2O -> D-glucuronate + Gemfibrozil M1 (4-Ring Hydroxylated Metabolite) + H+ | cytosol | - | 1116057.3.1981_56.peg | -
GTACMP_GLCAASE: glucuronide-thiomethyl-acetaminophen conjugate beta-glucuronidase | glucuronide-thiomethyl-acetaminophen conjugate + H2O -> D-glucuronate + thiomethyl-conjugate-acetaminophen | cytosol | - | 1116057.3.1981_56.peg | -
HKtpp: H+/K+ Gastric/Non-Gastric P-ATPase And ABC ATPase, periplasmatic | ATP [cytosol] + H2O [cytosol] + potassium [periplasm] -> ADP [cytosol] + H+ [periplasm] + potassium [cytosol] + phosphate [cytosol] | several | 3.6.3.10, 3.6.3.12 | - | -
HST_37_DIGLC_GLCAASE: Hesperetin 3 7-Diglucuronide beta-glucuronidase | H2O + Hesperetin 3,7-Diglucuronide -> D-glucuronate + Hesperetin 7-O-Glucuronide (Aglycone Of Hesperidin) | cytosol | - | 1116057.3.1981_56.peg | -
HST_7_GLC_GLCAASE: Hesperetin 7-O-Glucuronide (Aglycone Of Hesperidin) beta-glucuronidase | H2O + Hesperetin 7-O-Glucuronide (Aglycone Of Hesperidin) -> D-glucuronate + Hesperetin | cytosol | - | 1116057.3.1981_56.peg | -
HST_37_DIGLC_GLCAASE2: Hesperetin 3 7-Diglucuronide beta-glucuronidase | H2O + Hesperetin 3,7-Diglucuronide -> D-glucuronate + Hesperetin 3-O-Glucuronide (Aglycone Of Hesperidin) | cytosol | - | 1116057.3.1981_56.peg | -
HST_3_GLC_GLCAASE: Hesperetin 3-O-Glucuronide (Aglycone Of Hesperidin) beta-glucuronidase | H2O + Hesperetin 3-O-Glucuronide (Aglycone Of Hesperidin) -> D-glucuronate + Hesperetin | cytosol | - | 1116057.3.1981_56.peg | -
HST_3GLC_7S_GLCAASE: Hesperetin 3-O-Glucuronide 7-Sulfate beta-glucuronidase | H2O + Hesperetin 3-O-Glucuronide 7-Sulfate -> D-glucuronate + H+ + Hesperetin 7-O-Sulfate | cytosol | - | 1116057.3.1981_56.peg | -
HST_7GLC_3S_GLCAASE: Hesperetin 7-O-Glucuronide 3-Sulfate beta-glucuronidase | H2O + Hesperetin 7-O-Glucuronide 3-Sulfate -> D-glucuronate + H+ + Hesperetin 3-O-Sulfate | cytosol | - | 1116057.3.1981_56.peg | -
IBUPGLUC_GLCAASE: ibuprofen acyl glucuronide beta-glucuronidase | H2O + ibuprofen acyl glucuronide -> D-glucuronate + H+ + ibuprofen-S | cytosol | - | 1116057.3.1981_56.peg | -
IMN_GLC_GLCAASE: Indomethacin Glucuronide beta-glucuronidase | H2O + Indomethacin Glucuronide -> D-glucuronate + H+ + Indomethacin | cytosol | - | 1116057.3.1981_56.peg | -
INV_M1_GLCAASE: Indanyl Glucuronide M1 beta-glucuronidase | H2O + Indanyl Glucuronide M1 -> D-glucuronate + H+ + Indinavir | cytosol | - | 1116057.3.1981_56.peg | -
ISNZDAc: 5-aminosalicylic acid acetylation | Acetyl-CoA + Isoniazid <-> N-Acetylisoniazid + CoA | cytosol | - | 1116057.3.1726_48.peg | -
ISOSORBIDE_5MN_GLC_GLCAASE: Isosorbide 5-Mononitrate 2-Beta-D-Glucuronide beta-glucuronidase | H2O + Isosorbide 5-Mononitrate 2-Beta-D-Glucuronide -> D-glucuronate + Isosorbide 5-Mononitrate | cytosol | - | 1116057.3.1981_56.peg | -
KPROFEN_GLC_GLCAASE: Ketoprofen Glucuronide beta-glucuronidase | H2O + Ketoprofen Glucuronide -> D-glucuronate + H+ + Ketoprofen (2-(3-Benzoylphenyl)Propionic Acid) | cytosol | - | 1116057.3.1981_56.peg | -
LSTN1GLUC_GLCAASE: Losartan-N1-glucuronide beta-glucuronidase | H2O + Losartan-N1-glucuronide -> D-glucuronate + H+ + Losartan | cytosol | - | 1116057.3.1981_56.peg | -
LSTNM4_GLCAASE: Losartan-M4 (glucuronide derivative) beta-glucuronidase | H2O + Losartan-M4 (glucuronide derivative) -> D-glucuronate + H+ + Losartan-E3174/ losartan-M6 | cytosol | - | 1116057.3.1981_56.peg | -
LSTNM7_GLCAASE: Losartan-N2-glucuronide / Losartan-M7 beta-glucuronidase | H2O + Losartan-N2-glucuronide / Losartan-M7 -> D-glucuronate + H+ + Losartan | cytosol | - | 1116057.3.1981_56.peg | -
MDZGLC_GLCAASE: Midazolam-glucuronide beta-glucuronidase | H2O + Midazolam-Glucuronide -> D-glucuronate + H+ + Midazolam | cytosol | - | 1116057.3.1981_56.peg | -
MDZ_GLC_GLCAASE: Midazolam Glucuronide beta-glucuronidase | H2O + Midazolam Glucuronide -> D-glucuronate + Midazolam | cytosol | - | 1116057.3.1981_56.peg | -
MISO_GLC_GLCAASE: Misonidazole Glucuronide beta-glucuronidase | H2O + Misonidazole Glucuronide -> D-glucuronate + Misonidazole | cytosol | - | 1116057.3.1981_56.peg | -
MRPHN_3GLC_GLCAASE: Morphine 3-Glucuronide beta-glucuronidase | H2O + Morphine 3-Glucuronide -> D-glucuronate + H+ + Morphine | cytosol | - | 1116057.3.1981_56.peg | -
MRPHN_6GLC_GLCAASE: Morphine 6-Glucuronide beta-glucuronidase | H2O + Morphine 6-Glucuronide -> D-glucuronate + H+ + Morphine | cytosol | - | 1116057.3.1981_56.peg | -
MTZ_GLC_GLCAASE: Metronidazole Beta-D-Glucuronide beta-glucuronidase | H2O + Metronidazole Beta-D-Glucuronide -> D-glucuronate + Metronidazole | cytosol | - | 1116057.3.1981_56.peg | -
NSLDP_M5_GLC_GLCAASE: Nisoldipine (M5) Glucuronide beta-glucuronidase | H2O + Nisoldipine (M5) Glucuronide -> D-glucuronate + H+ + Nisoldipine (M5) | cytosol | - | 1116057.3.1981_56.peg | -
NVERP_GLC_GLCAASE: Norverapamil Glucuronide beta-glucuronidase | H2O + H+ + Norverapamil Glucuronide -> D-glucuronate + Norverapamil | cytosol | - | 1116057.3.1981_56.peg | -
NVERPtepp: beta-glucuronidase reaction product export Norverapamil, periplasmatic | Norverapamil [cytosol] -> Norverapamil [periplasm] | several | - | - | -
NZP_NRepp: Nitrazepam Microbiota nitroreduction, periplasmatic | 3 H+ [periplasm] + 3 NADPH [cytosol] + Nitrazepam, Benzalin, Neozepam [periplasm] <-> 7-Amino Nitrozepam [periplasm] + 2 H2O [periplasm] + 3 NADP+ [cytosol] | several | - | - | -
N_OH_PHTN_GLC_GLCAASE: N-Hydroxylated Phenacetin Glucuronide beta-glucuronidase | N-Hydroxylated Phenacetin Glucuronide + H2O -> N-Hydroxylated Phenacetin + D-glucuronate | cytosol | - | 1116057.3.1981_56.peg | -
ODSM_EGLTMN_GLC_GLCAASE: O-Desmethylepigalantamine Glucuronide beta-glucuronidase | H2O + O-Desmethylepigalantamine Glucuronide -> D-glucuronate + O-Desmethylepigalantamine | cytosol | - | 1116057.3.1981_56.peg | -
ODSM_GLTMN_GLC_GLCAASE: O-Desmethylgalantamine Glucuronide beta-glucuronidase | H2O + O-Desmethylgalantamine Glucuronide -> D-glucuronate + O-Desmethylgalantamine | cytosol | - | 1116057.3.1981_56.peg | -
OH_ETR_GLC_GLCAASE: Etravarine Monohydroxylated Glucuronide (M7) beta-glucuronidase | H2O + Etravarine Monohydroxylated Glucuronide (M7) -> D-glucuronate + H+ + Etravarine Monohydroxylated (M1, M2, M3) | cytosol | - | 1116057.3.1981_56.peg | -
OH_PBL_GLC_GLCAASE: Phenobarbital O-Glucuronide beta-glucuronidase | H2O + Phenobarbital O-Glucuronide -> D-glucuronate + P-Hydroxyphenobarbital | cytosol | - | 1116057.3.1981_56.peg | -
PHPPA_GLC_GLCAASE: 3-(3-Hydroxyphenyl)Propionate Glucuronide beta-glucuronidase | H2O + 3-(3-Hydroxyphenyl)Propionate Glucuronide -> D-glucuronate + p-hydroxyphenylpropionic acid | cytosol | - | 1116057.3.1981_56.peg | -
PHTN_GLC_GLCAASE: Phenacetin Glucuronide beta-glucuronidase | H2O + Phenacetin Glucuronide -> N-Hydroxylated Phenacetin + D-glucuronate | cytosol | - | 1116057.3.1981_56.peg | -
PROB_GLC_GLCAASE: Probenecid Acyl Beta-D-Glucuronide beta-glucuronidase | H2O + Probenecid Acyl Beta-D-Glucuronide -> D-glucuronate + H+ + Probenecid | cytosol | - | 1116057.3.1981_56.peg | -
PRONT_GLC_GLCAASE: Prontosil Glucuronide beta-glucuronidase | H2O + Prontosil Glucuronide -> D-glucuronate + Prontosil | cytosol | - | 1116057.3.1981_56.peg | -
PROPL_GLC_GLCAASE: Propranolol Glucuronide beta-glucuronidase | H2O + Propranolol Glucuronide -> D-glucuronate + Propranolol | cytosol | - | 1116057.3.1981_56.peg | -
PRX_MII_GLC_GLCAASE: Paroxetine Mii Glucuronide beta-glucuronidase | H2O + Paroxetine Mii Glucuronide -> D-glucuronate + H+ + Paroxetine Mii | cytosol | - | 1116057.3.1981_56.peg | -
PRX_MI_GLC_GLCAASE: Paroxetine Mi Glucuronide beta-glucuronidase | H2O + Paroxetine Mi Glucuronide -> D-glucuronate + H+ + Paroxetine Mi | cytosol | - | 1116057.3.1981_56.peg | -
PTVSTGLUC_GLCAASE: pitavastatin-glucuronide beta-glucuronidase | 2 H2O + pitavastatin-glucuronide -> 2 D-glucuronate + 2 H+ + pitavastatin | cytosol | - | 1116057.3.1981_56.peg | -
PVSGLUC_GLCAASE: pravastatin glucuronide beta-glucuronidase | H2O + pravastatin glucuronide -> D-glucuronate + pravastatin | cytosol | - | 1116057.3.1981_56.peg | -
R406_GLC_GLCAASE: Lactam N-Glucuronide Of R406 beta-glucuronidase | H2O + Lactam N-Glucuronide Of R406 -> D-glucuronate + H+ + R406 | cytosol | - | 1116057.3.1981_56.peg | -
R529_GLC_GLCAASE: Glucuronide R529 beta-glucuronidase | H2O + Glucuronide R529 -> D-glucuronate + H+ + R529 | cytosol | - | 1116057.3.1981_56.peg | -
REGFNB_GLC_GLCAASE: Regorafenib-glucuronide beta-glucuronidase | H2O + regorafenib-N-ß-glucuronide -> D-glucuronate + H+ + Regorafenib | cytosol | - | 1116057.3.1981_56.peg | -
REP_GLC_GLCAASE: Repaglinide Acyl-Beta-D-Glucuronide beta-glucuronidase | H2O + Repaglinide Acyl-Beta-D-Glucuronide -> D-glucuronate + H+ + Repaglinide | cytosol | - | 1116057.3.1981_56.peg | -
RPN_104557_CB_GLC_GLCAASE: SKF 104557 Carbamyl Glucuronide beta-glucuronidase | H2O + SKF 104557 Carbamyl Glucuronide -> CO2 + D-glucuronate + H+ + SKF 104557 (N-Despropyl Ropinirole) | cytosol | - | 1116057.3.1981_56.peg | -
RPN_96990_GLC_GLCAASE: SKF 96990 Glucuronide beta-glucuronidase | H2O + SKF 96990 Glucuronide -> D-glucuronate + SKF 96990 | cytosol | - | 1116057.3.1981_56.peg | -
RPN_OH_GLC_GLCAASE: SKF 89124 Glucuronide beta-glucuronidase | H2O + SKF 89124 Glucuronide -> D-glucuronate + Hydroxy Ropinirole | cytosol | - | 1116057.3.1981_56.peg | -
RSVGLUC_GLCAASE: rosuvastatin-glucuronide beta-glucuronidase | 2 H2O + rosuvastatin-glucuronide -> 2 D-glucuronate + 2 H+ + rosuvastatin | cytosol | - | 1116057.3.1981_56.peg | -
R_6OH_WARF_GLC_GLCAASE: R-6-Hydroxywarfarin Glucuronate beta-glucuronidase | R-6-Hydroxywarfarin Glucuronate + H2O -> R-6-Hydroxywarfarin + D-glucuronate + 2 H+ | cytosol | - | 1116057.3.1981_56.peg | -
R_7OH_WARF_GLC_GLCAASE: R-7-Hydroxy Warfarin Glucuronate beta-glucuronidase | R-7-Hydroxy Warfarin Glucuronate + H2O -> R-7-Hydroxywarfarin + D-glucuronate + 2 H+ | cytosol | - | 1116057.3.1981_56.peg | -
R_8OH_WARF_GLC_GLCAASE: R-8-Hydroxywarfarin Glucuronate beta-glucuronidase | R-8-Hydroxywarfarin Glucuronate + H2O -> R-8-Hydroxywarfarin + D-glucuronate + 2 H+ | cytosol | - | 1116057.3.1981_56.peg | -
SCH_488128_GLCAASE: SCH 488128 beta-glucuronidase | H2O + SCH 488128 -> Ezetimibe + D-glucuronate | cytosol | - | 1116057.3.1981_56.peg | -
SCH_57871_GLC_GLCAASE: SCH 57871 Glucuronide beta-glucuronidase | H2O + SCH 57871 Glucuronide -> D-glucuronate + SCH 57871 | cytosol | - | 1116057.3.1981_56.peg | -
SELRdmqpp: Selenate reductase (2-demethylmenaquinone), periplasmatic | 2-Demethylmenaquinol 8 [cytosol] + selenate [periplasm] -> 2-Demethylmenaquinone 8 [cytosol] + H2O [periplasm] + selenite [periplasm] | several | - | - | -
SELRmqpp: Selenate reductase (Menaquinol), periplasmatic | Menaquinol 8 [cytosol] + selenate [periplasm] -> H2O [periplasm] + Menaquinone 8 [cytosol] + selenite [periplasm] | several | - | - | -
SFND_1689_GLC_GLCAASE: Nw 1689 Acyl Glucuronide beta-glucuronidase | H2O + Nw 1689 Acyl Glucuronide -> D-glucuronate + H+ + Nw 1689 (N-Dealkylated Safinamide) | cytosol | - | 1116057.3.1981_56.peg | -
SFTZ_GLC_GLCAASE: Sulfathiazole Glucuronide beta-glucuronidase | H2O + Sulfathiazole Glucuronide -> D-glucuronate + Sulfathiazole | cytosol | - | 1116057.3.1981_56.peg | -
SIMVGLUC_GLCAASE: simvastatin-acyl-glucuronide beta-glucuronidase | H2O + simvastatin-acyl-glucuronide -> D-glucuronate + H+ + simvastatin dihydroxy acid form | cytosol | - | 1116057.3.1981_56.peg | -
SMAP_GLC_GLCAASE: 2-Sulfamoylacetylphenol Glucuronide beta-glucuronidase | H2O + 2-Sulfamoylacetylphenol Glucuronide -> D-glucuronate + H+ + 2-Sulfamoylacetylphenol | cytosol | - | 1116057.3.1981_56.peg | -
SN38G_GLCAASE: SN38 glucuronide beta-glucuronidase | H2O + SN38 glucuronide -> D-glucuronate + H+ + SN-38 | cytosol | - | 1116057.3.1981_56.peg | -
SPZ_GLC_GLCAASE: Sulfinpyrazone Glucuronide beta-glucuronidase | H2O + Sulfinpyrazone Glucuronide -> D-glucuronate + Sulfinpyrazone | cytosol | - | 1116057.3.1981_56.peg | -
SPZ_SFN_GLC_GLCAASE: Sulfinpyrazone Sulfone Glucuronide beta-glucuronidase | H2O + Sulfinpyrazone Sulfone Glucuronide -> D-glucuronate + Sulfinpyrazone Sulfone | cytosol | - | 1116057.3.1981_56.peg | -
STG_M3_GLCAASE: Sitagliptin M3 (Ether Glucuronide Conjugate Of A Hydroxylated Derivative) beta-glucuronidase | H2O + Sitagliptin M3 (Ether Glucuronide Conjugate Of A Hydroxylated Derivative) -> D-glucuronate + Sitagliptin | cytosol | - | 1116057.3.1981_56.peg | -
STG_M4_GLCAASE: Sitagliptin M4 (N-Carbomyl Glucuronide Conjugate) beta-glucuronidase | H2O + H+ + Sitagliptin M4 (N-Carbomyl Glucuronide Conjugate) -> CO2 + D-glucuronate + Sitagliptin | cytosol | - | 1116057.3.1981_56.peg | -
S_4OH_WARF_GLC_GLCAASE: S-4-Hydroxywarfarin Glucuronate beta-glucuronidase | S-4-Hydroxywarfarin Glucuronate + H2O -> S-4-Hydroxywarfarin + D-glucuronate + 2 H+ | cytosol | - | 1116057.3.1981_56.peg | -
S_6OH_WARF_GLC_GLCAASE: S-6-Hydroxywarfarin Glucuronate beta-glucuronidase | S-6-Hydroxywarfarin Glucuronate + H2O -> S-6-Hydroxywarfarin + D-glucuronate + 2 H+ | cytosol | - | 1116057.3.1981_56.peg | -
TAT_GLCAASE: N-(2-Methyl-3-Chlorophenyl)-Anthranilic Acid beta-glucuronidase | H2O + N-(2-Methyl-3-Chlorophenyl)-Anthranilic Acid -> D-glucuronate + H+ + Tolfenamic Acid | cytosol | - | 1116057.3.1981_56.peg | -
TGZ_GLC_GLCAASE: Troglitazone Glucuronide beta-glucuronidase | H2O + Troglitazone Glucuronide -> D-glucuronate + Troglitazone | cytosol | - | 1116057.3.1981_56.peg | -
THD2pp: NAD(P) transhydrogenase, periplasmatic | 2 H+ [periplasm] + NADH [cytosol] + NADP+ [cytosol] -> 2 H+ [cytosol] + NAD+ [cytosol] + NADPH [cytosol] | several | 1.6.1.1 | - | -
TLF_A_M1_GLCAASE: N-(2-Hydroxymethyl-3-Chlorophenyl)-Anthranilic Acid beta-glucuronidase | H2O + N-(2-Hydroxymethyl-3-Chlorophenyl)-Anthranilic Acid -> D-glucuronate + H+ + Tolfenamic Acid 2 | cytosol | - | 1116057.3.1981_56.peg | -
TLF_A_M2_GLCAASE: N-(2-Hydroxymethyl-3-Chloro-4-Hydroxyphenyl)-Anthranilic Acid beta-glucuronidase | H2O + N-(2-Hydroxymethyl-3-Chloro-4-Hydroxyphenyl)-Anthranilic Acid -> D-glucuronate + H+ + Tolfenamic Acid 2A | cytosol | - | 1116057.3.1981_56.peg | -
TLF_A_M3_GLCAASE: N-(2-Formyl-3-Chlorophenyl) Anthranilic Acid beta-glucuronidase | H2O + N-(2-Formyl-3-Chlorophenyl) Anthranilic Acid -> D-glucuronate + H+ + Tolfenamic Acid 3 | cytosol | - | 1116057.3.1981_56.peg | -
TLF_A_M4A_GLCAASE: Tolfenamic Acid M4A beta-glucuronidase | H2O + Tolfenamic Acid M4A -> D-glucuronate + H+ + Tolfenamic Acid 1A | cytosol | - | 1116057.3.1981_56.peg | -
TLF_A_M4_GLCAASE: N-(2-Methyl-3- Chloro-4-Hydroxyphenyl)-Anthranilic Acid beta-glucuronidase | H2O + N-(2-Methyl-3- Chloro-4-Hydroxyphenyl)-Anthranilic Acid -> D-glucuronate + H+ + Tolfenamic Acid 1A | cytosol | - | 1116057.3.1981_56.peg | -
TLF_A_M5A_GLCAASE: Tolfenamic Acid M5A beta-glucuronidase | H2O + Tolfenamic Acid M5A -> D-glucuronate + Tolfenamic Acid 1B | cytosol | - | 1116057.3.1981_56.peg | -
TLF_A_M5B_GLCAASE: Tolfenamic Acid M5B beta-glucuronidase | H2O + Tolfenamic Acid M5B -> D-glucuronate + N-(2-Methyl-3-Chloro-5-Hydroxyphenyl)-Anthranilic Acid | cytosol | - | 1116057.3.1981_56.peg | -
TLF_A_M5_GLCAASE: N-(2-Methyl-3-Chloro-5-Hydroxyphenyl)-Anthranilic Acid beta-glucuronidase | H2O + N-(2-Methyl-3-Chloro-5-Hydroxyphenyl)-Anthranilic Acid -> D-glucuronate + H+ + Tolfenamic Acid 1B | cytosol | - | 1116057.3.1981_56.peg | -
TLF_A_M6_GLCAASE: N-(2-Carboxy-3-Chlorophenyl)-Anthranilic Acid beta-glucuronidase | H2O + N-(2-Carboxy-3-Chlorophenyl)-Anthranilic Acid -> D-glucuronate + H+ + Tolfenamic Acid 4 | cytosol | - | 1116057.3.1981_56.peg | -
TLF_A_M9_GLCAASE: N-(2-Methyl-3-Chloro-4-Metoxyphenyl)-Anthranilic Acid beta-glucuronidase | H2O + N-(2-Methyl-3-Chloro-4-Metoxyphenyl)-Anthranilic Acid -> D-glucuronate + H+ + Tolfenamic Acid 1X | cytosol | - | 1116057.3.1981_56.peg | -
TLMS_GLC_GLCAASE: Telmisartan Glucuronide beta-glucuronidase | H2O + Telmisartan Glucuronide -> D-glucuronate + H+ + Telmisartan | cytosol | - | 1116057.3.1981_56.peg | -
TOLCP_AC_GLC_GLCAASE: Tolcapone N-Acetyl Amino Glucuronide beta-glucuronidase | H2O + Tolcapone N-Acetyl Amino Glucuronide -> D-glucuronate + Tolcapone N-Acetyl Amino Metabolite | cytosol | - | 1116057.3.1981_56.peg | -
TOLCP_AM_GLC_GLCAASE: Tolcapone Amine Glucuronide beta-glucuronidase | H2O + Tolcapone Amine Glucuronide -> D-glucuronate + Tolcapone Amine Derivative | cytosol | - | 1116057.3.1981_56.peg | -
TOLCP_GLC_GLCAASE: Tolcapone 3-Beta-D-Glucuronide beta-glucuronidase | H2O + Tolcapone 3-Beta-D-Glucuronide -> D-glucuronate + Tolcapone | cytosol | - | 1116057.3.1981_56.peg | -
TPNO_1GLC_4G_GLCAASE: Tempol 1-O-Glucuronide And 4-O-Glucoside beta-glucuronidase | H2O + Tempol 1-O-Glucuronide And 4-O-Glucoside -> D-glucuronate + H+ + Tempol 4-O-Glucoside | cytosol | - | 1116057.3.1981_56.peg | -
TPNO_4GLC_GLCAASE: Tempol 4-O-Glucuronide beta-glucuronidase | H2O + Tempol 4-O-Glucuronide -> D-glucuronate + H+ + Tempol Hydroxylamine | cytosol | - | 1116057.3.1981_56.peg | -
TSACMGLUC_GLCAASE: thiomethyl-sulphoxide-acetaminophen-glucuronide beta-glucuronidase | H2O + thiomethyl-sulphoxide-acetaminophen-glucuronide -> D-glucuronate + thiomethyl-sulphoxide-conjugate-acetaminophen | cytosol | - | 1116057.3.1981_56.peg | -
ELTR_M3_GLCAASE: Eltrombopag M3 (Glucuronide Conjugate) beta-glucuronidase | 2 S-Adenosyl-L-homocysteine + Eltrombopag M3 (Glucuronide Conjugate) + 4 H+ + 2 NADH -> 2 S-Adenosyl-L-methionine + D-glucuronate + 2 NAD+ + Sb-611855 (Intermediate Of M3) | cytosol | - | 1116057.3.1981_56.peg | -
GLC3MEACP_GLCAASE: glucuronide-conjugate of 3-methoxy-acetaminophen beta-glucuronidase | S-Adenosyl-L-methionine + glucuronide-conjugate of 3-methoxy-acetaminophen + H2O -> 3-methoxy-acetaminophen + S-Adenosyl-L-homocysteine + D-glucuronate + H+ | cytosol | - | 1116057.3.1981_56.peg | -